One subsystem of KBase model GCF_000213825.1, a genome-scale metabolic model of Streptococcus parauberis KCTC 11537: 15 reactions and 7 genes.
The model file names no subsystems; reactions are grouped by the subsystem or pathway that their identifiers have in BiGG, VMH, KEGG or MetaCyc, so a group may be only a fragment of its pathway.

- ATP + Shikimate <=> ADP + H+ + 3-phosphoshikimate in the cytosol. ATP:shikimate 3-phosphotransferase (EC 2.7.1.71), encoded by STP_RS05685.
- Phosphoenolpyruvate + 3-phosphoshikimate <=> Phosphate + 5-O--1-Carboxyvinyl-3-phosphoshikimate in the cytosol. Phosphoenolpyruvate:3-phosphoshikimate 5-O-(1-carboxyvinyl)-transferase (EC 2.5.1.19), encoded by STP_RS05690.
- 5-O--1-Carboxyvinyl-3-phosphoshikimate => Phosphate + Chorismate in the cytosol. 5-O-(1-Carboxyvinyl)-3-phosphoshikimate phosphate-lyase (chorismate-forming) (EC 4.2.3.5), encoded by STP_RS03055.
- L-Glutamine + Chorismate => Pyruvate + L-Glutamate + H+ + Anthranilate in the cytosol. Chorismate pyruvate-lyase (amino-accepting) (EC 4.1.3.27), no gene assigned.
- Anthranilate + PRPP => PPi + H+ + N-5-phosphoribosyl-anthranilate in the cytosol. N-(5-Phospho-D-ribosyl)anthranilate:pyrophosphate phosphoribosyl-transferase (EC 2.4.2.18), no gene assigned.
- N-5-phosphoribosyl-anthranilate => 1-(2-carboxyphenylamino)-1-deoxyribulose 5-phosphate in the cytosol. N-(5-Phospho-beta-D-ribosyl)anthranilate ketol-isomerase (EC 5.3.1.24), no gene assigned.
- H+ + 1-(2-carboxyphenylamino)-1-deoxyribulose 5-phosphate => H2O + CO2 + Indoleglycerol phosphate in the cytosol. 1-(2-Carboxyphenylamino)-1-deoxy-D-ribulose-5-phosphate carboxy-lyase(cyclizing) (EC 4.1.1.48), no gene assigned.
- Chorismate => Prephenate in the cytosol. Chorismate pyruvatemutase (EC 5.4.99.5), no gene assigned.
- Oxaloacetate + Pretyrosine <=> L-Aspartate + Prephenate in the cytosol. L-arogenate:2-oxoglutarate aminotransferase (EC 2.6.1.57, 2.6.1.78), encoded by STP_RS00205.
- H+ + Prephenate => H2O + CO2 + Phenylpyruvate in the cytosol. prephenate hydro-lyase (decarboxylating; phenylpyruvate-forming) (EC 4.2.1.51, 4.2.1.91), no gene assigned.
- NADP + Prephenate => NADPH + CO2 + p-hydroxyphenylpyruvate in the cytosol. Prephenate:NADP+ oxidoreductase(decarboxylating) (EC 1.3.1.13), no gene assigned.
- NADP + Shikimate <=> NADPH + H+ + 3-Dehydroshikimate in the cytosol. Shikimate:NADP+ 3-oxidoreductase (EC 1.1.1.25, 1.1.1.282), encoded by STP_RS06595.
- H2O + Phosphoenolpyruvate + D-Erythrose4-phosphate => Phosphate + DAHP in the cytosol. Phosphoenolpyruvate:D-erythrose-4-phosphate C-(1-carboxyvinyl)transferase (phosphate hydrolysing, 2-carboxy-2-oxoethyl-forming) (EC 2.5.1.54, 4.1.2.15), no gene assigned.
- DAHP => Phosphate + 5-Dehydroquinate in the cytosol. 2-Dehydro-3-deoxy-D-arabino-heptonate 7-phosphate phosphate-lyase (cyclyzing) (EC 4.2.3.4), no gene assigned.
- 5-Dehydroquinate => H2O + 3-Dehydroshikimate in the cytosol. 3-Dehydroquinate hydro-lyase (EC 4.2.1.10), encoded by STP_RS06580 and STP_RS03050.

Genes: STP_RS05685, STP_RS06595, STP_RS03055, STP_RS00205, STP_RS05690, STP_RS06580, STP_RS03050

Subsystem: Phenylalanine, tyrosine and tryptophan biosynthesis